1263763.3 (emmamglass/PATHGENN): Pyruvate metabolism
Organism: Mycoplasmoides pneumoniae M1139
3 reactions and 3 genes.
The model file names no subsystems; reactions are grouped by the subsystem or pathway that their identifiers have in BiGG, VMH, KEGG or MetaCyc, so a group may be only a fragment of its pathway.
The model names genes by KEGG entries, such as cbra:A6J81_03355. These are probably homologs, not this organism's own genes.

1. (R)-Lactate Hydro-Lyase, EC 4.2.1.130
   2-Oxopropanal + H2O => D-Lactate + H+  (cytosol)
   Genes: cbra:A6J81_03355

2. Glyoxalase Ii, EC 3.1.2.6
   (R)-S-Lactoylglutathione + H2O <=> GSH + H+ + D-Lactate  (cytosol)
   Genes: haxi:HAALTHF_35130n

3. NTP:pyruvate O2-phosphotransferase, EC 2.7.1.40
   NTP + Pyruvate <=> NDP + Phosphoenolpyruvate + H+  (cytosol)
   Genes: mpn:MPN303